One subsystem of 940296.3 (emmamglass/PATHGENN), a genome-scale metabolic model of Neisseria gonorrhoeae TCDC-NG08107: 7 reactions and 9 genes.
The model file names no subsystems; reactions are grouped by the subsystem or pathway that their identifiers have in BiGG, VMH, KEGG or MetaCyc, so a group may be only a fragment of its pathway.
Identifiers like has:Halsa_2209 are KEGG genes, often of other species, which seem to stand in for this genome's matching genes.

1. rxn07849, EC 1.2.99.5
   Formylmethanofuran + H2O ⇌ Methanofuran + Formate  (cytosol)
   Genes: has:Halsa_2209 or mhaz:BHR79_08810

2. Formate dehydrogenase (NADP+), EC 1.17.1.10, 1.2.1.43
   NADP + Formate → NADPH + CO2  (cytosol)
   Genes: gme:Gmet_3022

3. S-FORMYLGLUTATHIONE-HYDROLASE-RXN, EC 3.1.2.12
   H2O + S-Formylglutathione ⇌ GSH + Formate + H+  (cytosol)
   Genes: ngk:NGK_1318

4. 5,10-methylenetetrahydromethanopterin:glycine hydroxymethyltransferase, EC 2.1.2.-, 2.1.2.1
   H4MPT + L-Serine ⇌ 5,10-Methylenetetrahydromethanopterin + H2O + Glycine  (cytosol)
   Genes: ngk:NGK_0939

5. RXN-2962, EC 1.-.-.-, 1.1.1.284
   S-(Hydroxymethyl)glutathione + NAD ⇌ S-Formylglutathione + NADH + H+  (cytosol)
   Genes: ngk:NGK_1317 or nmz:NMBNZ0533_1293

6. Fructose-Bisphosphate Aldolase, Putative, EC 4.1.2.13
   Glycerone-phosphate + Glyceraldehyde3-phosphate ⇌ D-fructose-1,6-bisphosphate  (cytosol)
   Genes: ngo:NGO0034

7. Fructose-1,6-Bisphosphatase, Putative / D-Fructose-1,6-Bisphosphate 1-Phosphohydrolase, Putative / Fbpase, Putative, EC 3.1.3.11
   D-fructose-1,6-bisphosphate + H2O ⇌ Phosphate + D-fructose-6-phosphate  (cytosol)
   Genes: ngo:NGO0862

Genes: has:Halsa_2209, mhaz:BHR79_08810, ngk:NGK_0939, ngo:NGO0862, ngk:NGK_1317, nmz:NMBNZ0533_1293, gme:Gmet_3022, ngk:NGK_1318, ngo:NGO0034

Subsystem: Methane metabolism